Cardiolipin Biosynthesis CL(i-14:0/17:0/i-17:0/21:0) (PW239266)

Organism: Homo sapiens
Category: Metabolic

Description
Cardiolipin (CL) is an important component of the inner mitochondrial membrane where it constitutes about 20% of the total lipid composition. It is essential for the optimal function of numerous enzymes that are involved in mitochondrial energy metabolism (Wikipedia). Cardiolipin biosynthesis occurs mainly in the mitochondria, but there also exists an alternative synthesis route for CDP-diacylglycerol that takes place in the endoplasmic reticulum. This second route may supplement this pathway. All membrane-localized enzymes are coloured dark green in the image. First, dihydroxyacetone phosphate (or glycerone phosphate) from glycolysis is used by the cytosolic enzyme glycerol-3-phosphate dehydrogenase [NAD(+)] to synthesize sn-glycerol 3-phosphate. Second, the mitochondrial outer membrane enzyme glycerol-3-phosphate acyltransferase esterifies an acyl-group to the sn-1 position of sn-glycerol 3-phosphate to form 1-acyl-sn-glycerol 3-phosphate (lysophosphatidic acid or LPA). Third, the enzyme 1-acyl-sn-glycerol-3-phosphate acyltransferase converts LPA into phosphatidic acid (PA or 1,2-diacyl-sn-glycerol 3-phosphate) by esterifying an acyl-group to the sn-2 position of the glycerol backbone. PA is then transferred to the inner mitochondrial membrane to continue cardiolipin synthesis. Fourth, magnesium-dependent phosphatidate cytidylyltransferase catalyzes the conversion of PA into CDP-diacylglycerol. Fifth, CDP-diacylglycerol--glycerol-3-phosphate 3-phosphatidyltransferase synthesizes phosphatidylglycerophosphate (PGP). Sixth, phosphatidylglycerophosphatase and protein-tyrosine phosphatase dephosphorylates PGP to form phosphatidylglycerol (PG). Last, cardiolipin synthase catalyzes the synthesis of cardiolipin by transferring a phosphatidyl group from a second CDP-diacylglycerol to PG. It requires a divalent metal cation cofactor.

Reactions among these elements
1. Dihydroxyacetone phosphate + NADH => Glycerol 3-phosphate + NAD; catalyst: Glycerol-3-phosphate dehydrogenase [NAD(+)], cytoplasmic (GPD1)
2. Isotetradecanoyl-CoA + Glycerol 3-phosphate => Coenzyme A + LysoPA(i-14:0/0:0); catalyst: Glycerol-3-phosphate acyltransferase (GPAM)

Proteins
Glycerol-3-phosphate dehydrogenase [NAD(+)], cytoplasmic (GPD1, P21695); 1-Acyl-sn-glycerol-3-phosphate acyltransferase epsilon (AGPAT5, Q9NUQ2); Phosphatidate cytidylyltransferase 2 (CDS2, O95674); CDP-diacylglycerol--glycerol-3-phosphate 3-phosphatidyltransferase, mitochondrial (PGS1, Q32NB8); Phosphatidylglycerophosphatase and protein-tyrosine phosphatase 1 (PTPMT1, Q8WUK0); Cardiolipin synthase (CRLS1, Q9UJA2); Glycerol-3-phosphate acyltransferase

Genes in the diagram
GPAM

Metabolites
Coenzyme A; Cytidine monophosphate; Cytidine triphosphate; Dihydroxyacetone phosphate; Glycerol 3-phosphate; Heptadecanoyl-CoA; Hydrogen Ion; Isotetradecanoyl-CoA; LysoPA(i-14:0/0:0); NAD; NADH; PG(16:0/16:0); Phosphate; Pyrophosphate; Water

References
PMID 16678169, PMID 21173190, PMID 22409430, PMID 16460752